Prevotella_bivia_DNF00320_RAST_fbamodel_SEED_model (opencobra/COBRA.papers): Reactions with no subsystem (part 2 of 2)
Organism: Prevotella bivia DNF00320
278 reactions and 178 genes.

140. 6-methyl-3-hydroxy-octanoyl-ACP hydro-lyase, EC 4.2.1.0
   6-methyl-3-hydroxy-octanoyl-ACP <=> H2O + 6-methyl-trans-oct-2-enoyl-ACP  (cytosol_0)
   Genes: Prevotella_bivia_DNF00320.RAST.CDS.346

141. 6-methyl-trans-oct-2-enoyl-ACP:NAD+ oxidoreductase (A-specific), EC 1.3.1.0
   NADH + H+ + 6-methyl-trans-oct-2-enoyl-ACP => NAD + 6-methyl-octanoyl-ACP  (cytosol_0)
   Genes: Prevotella_bivia_DNF00320.RAST.CDS.1003

142. 6-methyl-octanoyl-ACP:malonyl-[acyl-carrier-protein] C-acyltransferase (decarboxylating), EC 2.3.1.0
   Malonyl-acyl-carrierprotein- + 6-methyl-octanoyl-ACP => CO2 + ACP + 8-methyl-3-oxo-decanoyl-ACP  (cytosol_0)
   Genes: Prevotella_bivia_DNF00320.RAST.CDS.1167 and Prevotella_bivia_DNF00320.RAST.CDS.93

143. 8-methyl-3-oxo-decanoyl-ACP:NADP+ oxidoreductase, EC 1.1.1.0
   NADPH + H+ + 8-methyl-3-oxo-decanoyl-ACP <=> NADP + 8-methyl-3-hydroxy-decanoyl-ACP  (cytosol_0)
   Genes: Prevotella_bivia_DNF00320.RAST.CDS.1932

144. 8-methyl-3-hydroxy-decanoyl-ACP hydro-lyase, EC 4.2.1.0
   8-methyl-3-hydroxy-decanoyl-ACP <=> H2O + 8-methyl-trans-dec-2-enoyl-ACP  (cytosol_0)
   Genes: Prevotella_bivia_DNF00320.RAST.CDS.346

145. 8-methyl-trans-dec-2-enoyl-ACP:NAD+ oxidoreductase (A-specific), EC 1.3.1.0
   NADH + H+ + 8-methyl-trans-dec-2-enoyl-ACP => NAD + 8-methyl-decanoyl-ACP  (cytosol_0)
   Genes: Prevotella_bivia_DNF00320.RAST.CDS.1003

146. 8-methyl-decanoyl-ACP:malonyl-[acyl-carrier-protein] C-acyltransferase (decarboxylating), EC 2.3.1.0
   Malonyl-acyl-carrierprotein- + 8-methyl-decanoyl-ACP => CO2 + ACP + 10-methyl-3-oxo-dodecanoyl-ACP  (cytosol_0)
   Genes: Prevotella_bivia_DNF00320.RAST.CDS.1167 and Prevotella_bivia_DNF00320.RAST.CDS.93

147. 10-methyl-3-oxo-dodecanoyl-ACP:NADP+ oxidoreductase, EC 1.1.1.0
   NADPH + H+ + 10-methyl-3-oxo-dodecanoyl-ACP <=> NADP + 10-methyl-3-hydroxy-dodecanoyl-ACP  (cytosol_0)
   Genes: Prevotella_bivia_DNF00320.RAST.CDS.1932

148. 10-methyl-3-hydroxy-dodecanoyl-ACP hydro-lyase, EC 4.2.1.0
   10-methyl-3-hydroxy-dodecanoyl-ACP <=> H2O + 10-methyl-trans-dodec-2-enoyl-ACP  (cytosol_0)
   Genes: Prevotella_bivia_DNF00320.RAST.CDS.346

149. 10-methyl-trans-dodec-2-enoyl-ACP:NAD+ oxidoreductase (A-specific), EC 1.3.1.0
   NADH + H+ + 10-methyl-trans-dodec-2-enoyl-ACP => NAD + 10-methyl-dodecanoyl-ACP  (cytosol_0)
   Genes: Prevotella_bivia_DNF00320.RAST.CDS.1003

150. 10-methyl-dodecanoyl-ACP:malonyl-[acyl-carrier-protein] C-acyltransferase (decarboxylating), EC 2.3.1.0
   Malonyl-acyl-carrierprotein- + 10-methyl-dodecanoyl-ACP => CO2 + ACP + 12-methyl-3-oxo-tetra-decanoyl-ACP  (cytosol_0)
   Genes: Prevotella_bivia_DNF00320.RAST.CDS.1167 and Prevotella_bivia_DNF00320.RAST.CDS.93

151. 12-methyl-3-oxo-tetra-decanoyl-ACP:NADP+ oxidoreductase, EC 1.1.1.0
   NADPH + H+ + 12-methyl-3-oxo-tetra-decanoyl-ACP <=> NADP + 12-methyl-3-hydroxy-tetra-decanoyl-ACP  (cytosol_0)
   Genes: Prevotella_bivia_DNF00320.RAST.CDS.1932

152. 12-methyl-3-hydroxy-tetra-decanoyl-ACP hydro-lyase, EC 4.2.1.0
   12-methyl-3-hydroxy-tetra-decanoyl-ACP <=> H2O + 12-methyl-trans-tetra-dec-2-enoyl-ACP  (cytosol_0)
   Genes: Prevotella_bivia_DNF00320.RAST.CDS.346

153. 12-methyl-trans-tetra-dec-2-enoyl-ACP:NAD+ oxidoreductase (A-specific), EC 1.3.1.0
   NADH + H+ + 12-methyl-trans-tetra-dec-2-enoyl-ACP => NAD + 12-methyl-tetra-decanoyl-ACP  (cytosol_0)
   Genes: Prevotella_bivia_DNF00320.RAST.CDS.1003

154. 12-methyl-tetra-decanoyl-ACP:malonyl-[acyl-carrier-protein] C-acyltransferase (decarboxylating), EC 2.3.1.0
   Malonyl-acyl-carrierprotein- + 12-methyl-tetra-decanoyl-ACP => CO2 + ACP + 14-methyl-3-oxo-hexa-decanoyl-ACP  (cytosol_0)
   Genes: Prevotella_bivia_DNF00320.RAST.CDS.1167 and Prevotella_bivia_DNF00320.RAST.CDS.93

155. 14-methyl-3-oxo-hexa-decanoyl-ACP:NADP+ oxidoreductase, EC 1.1.1.0
   NADPH + H+ + 14-methyl-3-oxo-hexa-decanoyl-ACP <=> NADP + 14-methyl-3-hydroxy-hexa-decanoyl-ACP  (cytosol_0)
   Genes: Prevotella_bivia_DNF00320.RAST.CDS.1932

156. 14-methyl-3-hydroxy-hexa-decanoyl-ACP hydro-lyase, EC 4.2.1.0
   14-methyl-3-hydroxy-hexa-decanoyl-ACP <=> H2O + 14-methyl-trans-hexa-dec-2-enoyl-ACP  (cytosol_0)
   Genes: Prevotella_bivia_DNF00320.RAST.CDS.346

157. 14-methyl-trans-hexa-dec-2-enoyl-ACP:NAD+ oxidoreductase (A-specific), EC 1.3.1.0
   NADH + H+ + 14-methyl-trans-hexa-dec-2-enoyl-ACP => NAD + 14-methyl-hexa-decanoyl-ACP  (cytosol_0)
   Genes: Prevotella_bivia_DNF00320.RAST.CDS.1003

158. CDP-diacylglycerol synthetase (n-C16:1), EC 2.7.7.41
   CTP + 1,2-dihexadec-9-enoyl-sn-glycerol 3-phosphate => PPi + H+ + CDP-1,2-dihexadec-9-enoylglycerol  (cytosol_0)
   Genes: Prevotella_bivia_DNF00320.RAST.CDS.653

159. Phosphatidylserine syntase (n-C16:1), EC 2.7.8.8
   L-Serine + CDP-1,2-dihexadec-9-enoylglycerol => CMP + 2 H+ + phosphatidylserine dihexadec-9-enoyl  (cytosol_0)
   Genes: Prevotella_bivia_DNF00320.RAST.CDS.1876

160. Phosphatidylserine decarboxylase (n-C16:1), EC 4.1.1.65
   2 H+ + phosphatidylserine dihexadec-9-enoyl => CO2 + phosphatidylethanolamine dihexadec-9enoyl  (cytosol_0)
   Genes: Prevotella_bivia_DNF00320.RAST.CDS.1875

161. DNA replication
   => DNA replication  (cytosol_0)
   Genes: (Prevotella_bivia_DNF00320.RAST.CDS.2058 or Prevotella_bivia_DNF00320.RAST.CDS.920) and Prevotella_bivia_DNF00320.RAST.CDS.210 and Prevotella_bivia_DNF00320.RAST.CDS.742 and Prevotella_bivia_DNF00320.RAST.CDS.1874 and Prevotella_bivia_DNF00320.RAST.CDS.238 and Prevotella_bivia_DNF00320.RAST.CDS.1130 and Prevotella_bivia_DNF00320.RAST.CDS.221 and Prevotella_bivia_DNF00320.RAST.CDS.449 and Prevotella_bivia_DNF00320.RAST.CDS.630 and Prevotella_bivia_DNF00320.RAST.CDS.60 and Prevotella_bivia_DNF00320.RAST.CDS.1756 and (Prevotella_bivia_DNF00320.RAST.CDS.1530 or Prevotella_bivia_DNF00320.RAST.CDS.2255 or Prevotella_bivia_DNF00320.RAST.CDS.1681 or Prevotella_bivia_DNF00320.RAST.CDS.1336 or Prevotella_bivia_DNF00320.RAST.CDS.545 or Prevotella_bivia_DNF00320.RAST.CDS.2331 or Prevotella_bivia_DNF00320.RAST.CDS.1891 or Prevotella_bivia_DNF00320.RAST.CDS.640 or Prevotella_bivia_DNF00320.RAST.CDS.2330) and Prevotella_bivia_DNF00320.RAST.CDS.696 and Prevotella_bivia_DNF00320.RAST.CDS.460 and Prevotella_bivia_DNF00320.RAST.CDS.839 and Prevotella_bivia_DNF00320.RAST.CDS.1187

162. aminopeptidase, EC 3.4.13.18
   H2O + gly-asp-L <=> Glycine + L-Aspartate  (cytosol_0)
   Genes: Prevotella_bivia_DNF00320.RAST.CDS.2003 or (Prevotella_bivia_DNF00320.RAST.CDS.855 or Prevotella_bivia_DNF00320.RAST.CDS.670)

163. Gly-Phe aminopeptidase, EC 3.4.11.2
   H2O + Gly-Phe <=> Glycine + L-Phenylalanine  (cytosol_0)
   Genes: Prevotella_bivia_DNF00320.RAST.CDS.2003 or (Prevotella_bivia_DNF00320.RAST.CDS.855 or Prevotella_bivia_DNF00320.RAST.CDS.670)

164. aminopeptidase, EC 3.4.13.18
   H2O + L-alanylglycine <=> Glycine + L-Alanine  (cytosol_0)
   Genes: Prevotella_bivia_DNF00320.RAST.CDS.2003 or (Prevotella_bivia_DNF00320.RAST.CDS.670 or Prevotella_bivia_DNF00320.RAST.CDS.855)

165. Gly-Try aminopeptidase, EC 3.4.11.2
   H2O + Gly-Tyr <=> Glycine + L-Tyrosine  (cytosol_0)
   Genes: Prevotella_bivia_DNF00320.RAST.CDS.2003 or (Prevotella_bivia_DNF00320.RAST.CDS.855 or Prevotella_bivia_DNF00320.RAST.CDS.670)

166. aminopeptidase, EC 3.4.13.18
   H2O + Gly-Gln <=> Glycine + L-Glutamine  (cytosol_0)
   Genes: Prevotella_bivia_DNF00320.RAST.CDS.2003 or (Prevotella_bivia_DNF00320.RAST.CDS.670 or Prevotella_bivia_DNF00320.RAST.CDS.855)

167. Gly-Cys aminopeptidase, EC 3.4.11.2
   H2O + Gly-Cys <=> Glycine + L-Cysteine  (cytosol_0)
   Genes: Prevotella_bivia_DNF00320.RAST.CDS.2003 or (Prevotella_bivia_DNF00320.RAST.CDS.855 or Prevotella_bivia_DNF00320.RAST.CDS.670)

168. methionyl aminopeptidase
   H2O + gly-glu-L <=> L-Glutamate + Glycine  (cytosol_0)
   Genes: Prevotella_bivia_DNF00320.RAST.CDS.2003 or (Prevotella_bivia_DNF00320.RAST.CDS.855 or Prevotella_bivia_DNF00320.RAST.CDS.670)

169. 10-Formyltetrahydrofolate:L-glutamate ligase (ADP-forming), EC 6.3.2.12, 6.3.2.17
   ATP + L-Glutamate + 10-Formyltetrahydrofolate => ADP + Phosphate + H+ + 10-Formyl-THF-L-glutamate  (cytosol_0)
   Genes: Prevotella_bivia_DNF00320.RAST.CDS.1391 and Prevotella_bivia_DNF00320.RAST.CDS.1391

170. methionyl aminopeptidase
   H2O + ala-L-glu-L <=> L-Glutamate + L-Alanine  (cytosol_0)
   Genes: Prevotella_bivia_DNF00320.RAST.CDS.2003 or (Prevotella_bivia_DNF00320.RAST.CDS.855 or Prevotella_bivia_DNF00320.RAST.CDS.670)

171. 4-Hydroxy-L-glutamate:2-oxoglutarate aminotransferase, EC 2.6.1.23
   2-Oxoglutarate + 4-Hydroxy-L-glutamate <=> L-Glutamate + 4-Hydroxy-2-oxoglutarate  (cytosol_0)
   Genes: Prevotella_bivia_DNF00320.RAST.CDS.1592

172. methionyl aminopeptidase
   H2O + ala-L-Thr-L <=> L-Alanine + L-Threonine  (cytosol_0)
   Genes: Prevotella_bivia_DNF00320.RAST.CDS.2003 or (Prevotella_bivia_DNF00320.RAST.CDS.670 or Prevotella_bivia_DNF00320.RAST.CDS.855)

173. aminopeptidase, EC 3.4.13.18
   H2O + Ala-Gln <=> L-Alanine + L-Glutamine  (cytosol_0)
   Genes: Prevotella_bivia_DNF00320.RAST.CDS.2003 or (Prevotella_bivia_DNF00320.RAST.CDS.670 or Prevotella_bivia_DNF00320.RAST.CDS.855)

174. aminopeptidase, EC 3.4.13.18
   H2O + ala-L-asp-L <=> L-Alanine + L-Aspartate  (cytosol_0)
   Genes: Prevotella_bivia_DNF00320.RAST.CDS.2003 or (Prevotella_bivia_DNF00320.RAST.CDS.670 or Prevotella_bivia_DNF00320.RAST.CDS.855)

175. aminopeptidase, EC 3.4.13.18
   H2O + Ala-His <=> L-Alanine + L-Histidine  (cytosol_0)
   Genes: Prevotella_bivia_DNF00320.RAST.CDS.2003 or (Prevotella_bivia_DNF00320.RAST.CDS.855 or Prevotella_bivia_DNF00320.RAST.CDS.670)

176. methionyl aminopeptidase
   H2O + H+ + met-L-ala-L <=> L-Alanine + L-Methionine  (cytosol_0)
   Genes: Prevotella_bivia_DNF00320.RAST.CDS.2003 or (Prevotella_bivia_DNF00320.RAST.CDS.855 or Prevotella_bivia_DNF00320.RAST.CDS.670)

177. aminopeptidase, EC 3.4.13.18
   H2O + Gly-Met <=> Glycine + L-Methionine  (cytosol_0)
   Genes: Prevotella_bivia_DNF00320.RAST.CDS.2003 or (Prevotella_bivia_DNF00320.RAST.CDS.670 or Prevotella_bivia_DNF00320.RAST.CDS.855)

178. Gly-Leu aminopeptidase, EC 3.4.11.2
   H2O + Gly-Leu <=> Glycine + L-Leucine  (cytosol_0)
   Genes: Prevotella_bivia_DNF00320.RAST.CDS.2003 or (Prevotella_bivia_DNF00320.RAST.CDS.855 or Prevotella_bivia_DNF00320.RAST.CDS.670)

179. methionyl aminopeptidase
   H2O + gly-asn-L <=> Glycine + L-Asparagine  (cytosol_0)
   Genes: Prevotella_bivia_DNF00320.RAST.CDS.2003 or (Prevotella_bivia_DNF00320.RAST.CDS.670 or Prevotella_bivia_DNF00320.RAST.CDS.855)

180. thiazole phosphate synthesis
   ATP + L-Tyrosine + L-Cysteine + 1-deoxy-D-xylulose5-phosphate => H2O + CO2 + PPi + AMP + L-Alanine + 2 H+ + 4-Methyl-5--2-phosphoethyl-thiazole + 4-Hydroxy-benzylalcohol  (cytosol_0)
   Genes: Prevotella_bivia_DNF00320.RAST.CDS.1686

181. O-Succinylbenzoyl-CoA 1,4-dihydroxy-2-naphthoate-lyase, EC 4.1.3.36
   Succinylbenzoyl-CoA => CoA + 1-4-Dihydroxy-2-naphthoate  (cytosol_0)
   Genes: Prevotella_bivia_DNF00320.RAST.CDS.1951

182. 1-tetradecanoyl-sn-glycerol 3-phosphate O-acyltransferase (n-C14:0), EC 2.3.1.51
   H+ + Myristoyl-ACP + 1-tetradecanoyl-sn-glycerol 3-phosphate => ACP + 1,2-ditetradecanoyl-sn-glycerol 3-phosphate  (cytosol_0)
   Genes: Prevotella_bivia_DNF00320.RAST.CDS.624

183. Lactose galactohydrolase, EC 3.2.1.108, 3.2.1.23
   H2O + LACT <=> D-Glucose + Galactose  (cytosol_0)
   Genes: Prevotella_bivia_DNF00320.RAST.CDS.614 or Prevotella_bivia_DNF00320.RAST.CDS.1620

184. Amylomaltase (maltohexaose), EC 2.4.1.25
   Maltose + Maltohexaose <=> D-Glucose + Maltoheptaose  (cytosol_0)
   Genes: Prevotella_bivia_DNF00320.RAST.CDS.8

185. Glycerophosphodiester phosphodiesterase (Glycerophosphoglycerol), EC 3.1.4.46
   H2O + Glycerophosphoglycerol => H+ + Glycerol-3-phosphate + Glycerol  (cytosol_0)
   Genes: Prevotella_bivia_DNF00320.RAST.CDS.1043

186. glycerol-3-phosphate dehydrogenase (menaquinone-8), EC 1.1.99.5
   Glycerol-3-phosphate + Menaquinone 8 => Glycerone-phosphate + Menaquinol 8  (cytosol_0)
   Genes: Prevotella_bivia_DNF00320.RAST.CDS.1040 and Prevotella_bivia_DNF00320.RAST.CDS.1039

187. Glycerone phosphate phosphohydrolase (alkaline optimum), EC 3.1.3.1, 3.1.3.2
   H2O + Glycerone-phosphate => Phosphate + Glycerone  (cytosol_0)
   Genes: Prevotella_bivia_DNF00320.RAST.CDS.2014

188. fumarate reductase, EC 1.3.99.1
   Fumarate + Menaquinol 8 <=> Succinate + Menaquinone 8  (cytosol_0)
   Genes: Prevotella_bivia_DNF00320.RAST.CDS.74 or (Prevotella_bivia_DNF00320.RAST.CDS.74 and Prevotella_bivia_DNF00320.RAST.CDS.73)

189. fumarate reductase, EC 1.3.99.1
   Fumarate + 2-Demethylmenaquinol 8 <=> Succinate + 2-Demethylmenaquinone 8  (cytosol_0)
   Genes: Prevotella_bivia_DNF00320.RAST.CDS.74 or (Prevotella_bivia_DNF00320.RAST.CDS.74 and Prevotella_bivia_DNF00320.RAST.CDS.73)

190. quinone reductase, EC 1.6.5.2, 1.6.5.3
   NADH + H+ + 2-Demethylmenaquinone 8 => NAD + 2-Demethylmenaquinol 8  (cytosol_0)
   Genes: Prevotella_bivia_DNF00320.RAST.CDS.167 or Prevotella_bivia_DNF00320.RAST.CDS.445

191. S-adenosylmethione:2-demethylmenaquinone methyltransferase
   2-Demethylmenaquinone 8 + S-Adenosyl-L-methionine => S-Adenosyl-homocysteine + Menaquinone 8 + H+  (cytosol_0)
   Genes: unknown gene

192. NADH dehydrogenase (menaquinone-8 & 0 protons), EC 1.6.5.3
   NADH + H+ + Menaquinone 8 => NAD + Menaquinol 8  (cytosol_0)
   Genes: Prevotella_bivia_DNF00320.RAST.CDS.167 or Prevotella_bivia_DNF00320.RAST.CDS.445

193. dihydroorotic acid (menaquinone-8), EC 1.3.3.1
   S-Dihydroorotate + Menaquinone 8 => Orotate + Menaquinol 8  (cytosol_0)
   Genes: Prevotella_bivia_DNF00320.RAST.CDS.451 and Prevotella_bivia_DNF00320.RAST.CDS.452

194. Glycerophosphodiester phosphodiesterase (Glycerophosphoserine), EC 3.1.4.46
   H2O + Glycerophosphoserine <=> L-Serine + H+ + Glycerol-3-phosphate  (cytosol_0)
   Genes: Prevotella_bivia_DNF00320.RAST.CDS.1043

195. Phosphatidylserine syntase (n-C18:1), EC 2.7.8.8
   L-Serine + CDP-1,2-dioctadec-11-enoylglycerol => CMP + 2 H+ + phosphatidylserine dioctadec-11-enoyl  (cytosol_0)
   Genes: Prevotella_bivia_DNF00320.RAST.CDS.1876

196. Phosphatidylserine decarboxylase (n-C18:1), EC 4.1.1.65
   2 H+ + phosphatidylserine dioctadec-11-enoyl => CO2 + phosphatidylethanolamine dioctadec-11-enoyl  (cytosol_0)
   Genes: Prevotella_bivia_DNF00320.RAST.CDS.1875

197. Phosphatidylserine syntase (n-C16:0), EC 2.7.8.8
   L-Serine + CDP-1,2-dihexadecanoylglycerol => CMP + 2 H+ + phosphatidylserine dihexadecanoyl  (cytosol_0)
   Genes: Prevotella_bivia_DNF00320.RAST.CDS.1876

198. Phosphatidylserine decarboxylase (n-C16:0), EC 4.1.1.65
   2 H+ + phosphatidylserine dihexadecanoyl => CO2 + phosphatidylethanolamine dihexadecanoyl  (cytosol_0)
   Genes: Prevotella_bivia_DNF00320.RAST.CDS.1875

199. glycerol-3-phosphate acyltransferase (C16:0), EC 2.3.1.15
   2 H+ + Glycerol-3-phosphate + Palmitoyl-ACP => ACP + 1-hexadecanoyl-sn-glycerol 3-phosphate  (cytosol_0)
   Genes: Prevotella_bivia_DNF00320.RAST.CDS.94

200. 1-hexadecanoyl-sn-glycerol 3-phosphate O-acyltransferase (n-C16:0), EC 2.3.1.51
   H+ + Palmitoyl-ACP + 1-hexadecanoyl-sn-glycerol 3-phosphate => ACP + 1,2-dihexadecanoyl-sn-glycerol 3-phosphate  (cytosol_0)
   Genes: Prevotella_bivia_DNF00320.RAST.CDS.624

201. CDP-diacylglycerol synthetase (n-C16:0), EC 2.7.7.41
   CTP + 1,2-dihexadecanoyl-sn-glycerol 3-phosphate => PPi + H+ + CDP-1,2-dihexadecanoylglycerol  (cytosol_0)
   Genes: Prevotella_bivia_DNF00320.RAST.CDS.653

202. palmitoyl-1-acylglycerol-3-phosphate O-acyltransferase, EC 2.3.1.51
   Palmitoyl-CoA + 1-hexadecanoyl-sn-glycerol 3-phosphate => CoA + 1,2-dihexadecanoyl-sn-glycerol 3-phosphate  (cytosol_0)
   Genes: Prevotella_bivia_DNF00320.RAST.CDS.624

203. Lysophospholipase L1 (2-acylglycerophosphotidate, n-C18:0) (periplasm), EC 3.1.1.5
   ocdca + Glycerol-3-phosphate + H+ => 1-octadecanoyl-sn-glycerol 3-phosphate + H2O  (cytosol_0)
   Genes: unknown gene

204. 1-octadecanoyl-sn-glycerol 3-phosphate O-acyltransferase (n-C18:0), EC 2.3.1.51
   2 H+ + Octadecanoyl-ACP + 1-octadecanoyl-sn-glycerol 3-phosphate => ACP + 1,2-dioctadecanoyl-sn-glycerol 3-phosphate  (cytosol_0)
   Genes: Prevotella_bivia_DNF00320.RAST.CDS.624

205. 2C methyl D erythritol 2 4 cyclodiphosphate dehydratase
   NADH + H+ + 2-C-methyl-D-erythritol2-4-cyclodiphosphate => H2O + NAD + 1-Hydroxy-2-methyl-2-butenyl 4-diphosphate  (cytosol_0)
   Genes: Prevotella_bivia_DNF00320.RAST.CDS.120

206. ATP L selenomethione S adenosyltransferase, EC 2.5.1.6
   H2O + ATP + Selenomethionine => Phosphate + PPi + H+ + Se-Adenosylselenomethionine  (cytosol_0)
   Genes: Prevotella_bivia_DNF00320.RAST.CDS.1639

207. NAD kinase (dTTP), EC 2.7.1.23
   NAD + TTP => NADP + H+ + dTDP  (cytosol_0)
   Genes: Prevotella_bivia_DNF00320.RAST.CDS.16

208. methionyl aminopeptidase
   H2O + gly-pro-L => Glycine + L-Proline  (cytosol_0)
   Genes: Prevotella_bivia_DNF00320.RAST.CDS.2003 or (Prevotella_bivia_DNF00320.RAST.CDS.670 or Prevotella_bivia_DNF00320.RAST.CDS.855)

209. (S)-2-methylbutanoyl-CoA:oxygen 2,3-oxidoreductase, EC 1.3.99.2
   O2 + 2 2-Methylbutyryl-CoA => 2 H2O + 2 Tiglyl-CoA  (cytosol_0)
   Genes: Prevotella_bivia_DNF00320.RAST.CDS.1551

210. FACOAL150(anteiso), EC 6.2.1.3
   ATP + CoA + fa4 => PPi + AMP + fa4coa  (cytosol_0)
   Genes: Prevotella_bivia_DNF00320.RAST.CDS.1001 or Prevotella_bivia_DNF00320.RAST.CDS.1594 or Prevotella_bivia_DNF00320.RAST.CDS.1552

211. 14-methyl-trans-pentadec-2-enoyl-ACP:NAD+ oxidoreductase (A-specific), EC 1.3.1.0
   NADH + H+ + 14-methyl-trans-pentadec-2-enoyl-ACP => NAD + 14-methyl-pentadecanoyl-ACP  (cytosol_0)
   Genes: Prevotella_bivia_DNF00320.RAST.CDS.1003

212. 4-amino-5-hydroxymethyl-2-methylpyrimidine synthetase
   0.5 O2 + Phosphate + H+ + Glycolaldehyde + Toxopyrimidine => H2O + AIR  (cytosol_0)
   Genes: Prevotella_bivia_DNF00320.RAST.CDS.777

213. NCAIR synthetase and NCAIR mutase
   ATP + H2CO3 + AIR => ADP + Phosphate + H+ + 5'-Phosphoribosyl-4-carboxy-5-aminoimidazole  (cytosol_0)
   Genes: Prevotella_bivia_DNF00320.RAST.CDS.119

214. Undecaprenyl-diphospho-N-acetylmuramoyl-(N-acetylglucosamine)-, EC 6.3.1.2
   ATP + NH3 + Undecaprenyl-diphospho-N-acetylmuramoyl-(N-acetylglucosamine)-L-alanyl-D-glutamyl-L-lysyl-D-alanyl-D-alanine => ADP + Phosphate + H+ + Undecaprenyl-diphospho-N-acetylmuramoyl-(N-acetylglucosamine)-L-alanyl-D-glutaminyl-L-lysyl-D-alanyl-D-alanine  (cytosol_0)
   Genes: Prevotella_bivia_DNF00320.RAST.CDS.732

215. 10-methyl-trans-undec-2-enoyl-ACP:NAD+ oxidoreductase (A-specific), EC 1.3.1.0
   NADH + H+ + 10-methyl-trans-undec-2-enoyl-ACP => NAD + 10-methyl-undecanoyl-ACP  (cytosol_0)
   Genes: Prevotella_bivia_DNF00320.RAST.CDS.1003

216. 10-methyl-undecanoyl-ACP:malonyl-[acyl-carrier-protein] C-acyltransferase (decarboxylating), EC 2.3.1.0
   Malonyl-acyl-carrierprotein- + 10-methyl-undecanoyl-ACP => CO2 + ACP + 12-methyl-3-oxo-tridecanoyl-ACP  (cytosol_0)
   Genes: Prevotella_bivia_DNF00320.RAST.CDS.93 and Prevotella_bivia_DNF00320.RAST.CDS.1167

217. 12-methyl-3-oxo-tridecanoyl-ACP:NADP+ oxidoreductase, EC 1.1.1.0
   NADPH + H+ + 12-methyl-3-oxo-tridecanoyl-ACP <=> NADP + 12-methyl-3-hydroxy-tridecanoyl-ACP  (cytosol_0)
   Genes: Prevotella_bivia_DNF00320.RAST.CDS.1932

218. 6-methyl-trans-hept-2-enoyl-ACP:NAD+ oxidoreductase (A-specific), EC 1.3.1.0
   NADH + H+ + 6-methyl-trans-hept-2-enoyl-ACP => NAD + 6-methyl-heptanoyl-ACP  (cytosol_0)
   Genes: Prevotella_bivia_DNF00320.RAST.CDS.1003

219. 6-methyl-heptanoyl-ACP:malonyl-[acyl-carrier-protein] C-acyltransferase (decarboxylating), EC 2.3.1.0
   Malonyl-acyl-carrierprotein- + 6-methyl-heptanoyl-ACP => CO2 + ACP + 8-methyl-3-oxo-nonanoyl-ACP  (cytosol_0)
   Genes: Prevotella_bivia_DNF00320.RAST.CDS.1167 and Prevotella_bivia_DNF00320.RAST.CDS.93

220. 8-methyl-3-oxo-nonanoyl-ACP:NADP+ oxidoreductase, EC 1.1.1.0
   NADPH + H+ + 8-methyl-3-oxo-nonanoyl-ACP <=> NADP + 8-methyl-3-hydroxy-nonanoyl-ACP  (cytosol_0)
   Genes: Prevotella_bivia_DNF00320.RAST.CDS.1932

221. guanylate kinase (GMP:dATP)
   H+ + dATP + GMP <=> GDP + dADP  (cytosol_0)
   Genes: Prevotella_bivia_DNF00320.RAST.CDS.262

222. RNA transcription
   => RNA transcription  (cytosol_0)
   Genes: Prevotella_bivia_DNF00320.RAST.CDS.194 and Prevotella_bivia_DNF00320.RAST.CDS.303 and Prevotella_bivia_DNF00320.RAST.CDS.590 and (Prevotella_bivia_DNF00320.RAST.CDS.801 or Prevotella_bivia_DNF00320.RAST.CDS.1862 or Prevotella_bivia_DNF00320.RAST.CDS.425) and Prevotella_bivia_DNF00320.RAST.CDS.1636 and Prevotella_bivia_DNF00320.RAST.CDS.92 and Prevotella_bivia_DNF00320.RAST.CDS.302 and Prevotella_bivia_DNF00320.RAST.CDS.409 and Prevotella_bivia_DNF00320.RAST.CDS.2059

223. 3-hydroxyacyl-[acyl-carrier-protein] dehydratase (n-C12:1), EC 4.2.1.61
   (R)-3-hydroxy-cis-dodec-5-enoyl-[acyl-carrier protein] <=> H2O + trans-3-cis-5-dodecenoyl-[acyl-carrier protein]  (cytosol_0)
   Genes: Prevotella_bivia_DNF00320.RAST.CDS.346

224. murein D,D-carboxypeptidase (murein5p4p) (periplasm), EC 3.4.16.4
   H2O + two linked disacharide pentapeptide and tetrapeptide murein units (uncrosslinked, middle of chain) <=> D-Alanine + two linked disacharide tetrapeptide murein units (uncrosslinked, middle of chain)  (cytosol_0)
   Genes: Prevotella_bivia_DNF00320.RAST.CDS.1988 or Prevotella_bivia_DNF00320.RAST.CDS.1745

225. murein D,D-carboxypeptidase (murein5px4p) (periplasm), EC 3.4.16.4
   H2O + two disacharide linked murein units, pentapeptide crosslinked tetrapeptide (A2pm->D-ala) (middle of chain) <=> D-Alanine + two disacharide linked murein units, tetrapeptide corsslinked tetrapeptide (A2pm->D-ala) (middle of chain)  (cytosol_0)
   Genes: Prevotella_bivia_DNF00320.RAST.CDS.1745 or Prevotella_bivia_DNF00320.RAST.CDS.1988

226. D-alanine-poly(phosphoribitol) ligase, EC 6.1.1.13
   45 ATP + Prenol-45n teichoic acid + 45 D-Alanine => 90 H+ + Prenol-45n teichoic acid-alanine substituted + 45 AMP + 45 PPi  (cytosol_0)
   Genes: unknown gene

227. murein D,D-endopeptidase (murein4px4p) (periplasm)
   H2O + two disacharide linked murein units, tetrapeptide corsslinked tetrapeptide (A2pm->D-ala) (middle of chain) <=> two linked disacharide tetrapeptide murein units (uncrosslinked, middle of chain)  (cytosol_0)
   Genes: Prevotella_bivia_DNF00320.RAST.CDS.1988 or Prevotella_bivia_DNF00320.RAST.CDS.1745

228. 3-hydroxyacyl-[acyl-carrier-protein] dehydratase (n-C18:1), EC 4.2.1.61
   (R)-3-hydroxy-cis-vacc-11-enoyl-[acyl-carrier protein] <=> H2O + trans-3-cis-11-vacceoyl-[acyl-carrier protein]  (cytosol_0)
   Genes: Prevotella_bivia_DNF00320.RAST.CDS.346

229. aminopeptidase, EC 3.4.13.18
   H2O + Ala-Leu => L-Alanine + L-Leucine  (cytosol_0)
   Genes: Prevotella_bivia_DNF00320.RAST.CDS.2003 or (Prevotella_bivia_DNF00320.RAST.CDS.855 or Prevotella_bivia_DNF00320.RAST.CDS.670)

230. FACOAL170(anteiso), EC 6.2.1.3
   ATP + CoA + fa12 => PPi + AMP + fa12coa  (cytosol_0)
   Genes: Prevotella_bivia_DNF00320.RAST.CDS.1552 or Prevotella_bivia_DNF00320.RAST.CDS.1594 or Prevotella_bivia_DNF00320.RAST.CDS.1001

231. Protein biosynthesis
   => Protein biosynthesis  (cytosol_0)
   Genes: Prevotella_bivia_DNF00320.RAST.CDS.572 and Prevotella_bivia_DNF00320.RAST.CDS.299 and Prevotella_bivia_DNF00320.RAST.CDS.560 and Prevotella_bivia_DNF00320.RAST.CDS.215 and Prevotella_bivia_DNF00320.RAST.CDS.334 and Prevotella_bivia_DNF00320.RAST.CDS.1033 and Prevotella_bivia_DNF00320.RAST.CDS.578 and Prevotella_bivia_DNF00320.RAST.CDS.1134 and Prevotella_bivia_DNF00320.RAST.CDS.1361 and Prevotella_bivia_DNF00320.RAST.CDS.566 and Prevotella_bivia_DNF00320.RAST.CDS.588 and Prevotella_bivia_DNF00320.RAST.CDS.564 and Prevotella_bivia_DNF00320.RAST.CDS.802 and Prevotella_bivia_DNF00320.RAST.CDS.567 and Prevotella_bivia_DNF00320.RAST.CDS.570 and Prevotella_bivia_DNF00320.RAST.CDS.122 and Prevotella_bivia_DNF00320.RAST.CDS.332 and Prevotella_bivia_DNF00320.RAST.CDS.561 and Prevotella_bivia_DNF00320.RAST.CDS.2211 and Prevotella_bivia_DNF00320.RAST.CDS.571 and Prevotella_bivia_DNF00320.RAST.CDS.924 and Prevotella_bivia_DNF00320.RAST.CDS.610 and Prevotella_bivia_DNF00320.RAST.CDS.756 and Prevotella_bivia_DNF00320.RAST.CDS.581 and Prevotella_bivia_DNF00320.RAST.CDS.1736 and Prevotella_bivia_DNF00320.RAST.CDS.1454 and Prevotella_bivia_DNF00320.RAST.CDS.826 and Prevotella_bivia_DNF00320.RAST.CDS.651 and Prevotella_bivia_DNF00320.RAST.CDS.1102 and Prevotella_bivia_DNF00320.RAST.CDS.569 and Prevotella_bivia_DNF00320.RAST.CDS.28 and Prevotella_bivia_DNF00320.RAST.CDS.587 and Prevotella_bivia_DNF00320.RAST.CDS.1903 and Prevotella_bivia_DNF00320.RAST.CDS.218 and Prevotella_bivia_DNF00320.RAST.CDS.1012 and Prevotella_bivia_DNF00320.RAST.CDS.583 and Prevotella_bivia_DNF00320.RAST.CDS.1634 and Prevotella_bivia_DNF00320.RAST.CDS.480 and Prevotella_bivia_DNF00320.RAST.CDS.674 and Prevotella_bivia_DNF00320.RAST.CDS.582 and Prevotella_bivia_DNF00320.RAST.CDS.1298 and Prevotella_bivia_DNF00320.RAST.CDS.1925 and Prevotella_bivia_DNF00320.RAST.CDS.27 and Prevotella_bivia_DNF00320.RAST.CDS.26 and Prevotella_bivia_DNF00320.RAST.CDS.580 and Prevotella_bivia_DNF00320.RAST.CDS.291 and Prevotella_bivia_DNF00320.RAST.CDS.589 and Prevotella_bivia_DNF00320.RAST.CDS.2212 and Prevotella_bivia_DNF00320.RAST.CDS.1999 and Prevotella_bivia_DNF00320.RAST.CDS.574 and Prevotella_bivia_DNF00320.RAST.CDS.575 and Prevotella_bivia_DNF00320.RAST.CDS.237 and Prevotella_bivia_DNF00320.RAST.CDS.579 and Prevotella_bivia_DNF00320.RAST.CDS.2000 and Prevotella_bivia_DNF00320.RAST.CDS.760 and Prevotella_bivia_DNF00320.RAST.CDS.576 and Prevotella_bivia_DNF00320.RAST.CDS.1168 and Prevotella_bivia_DNF00320.RAST.CDS.755 and Prevotella_bivia_DNF00320.RAST.CDS.591 and Prevotella_bivia_DNF00320.RAST.CDS.565 and Prevotella_bivia_DNF00320.RAST.CDS.298 and Prevotella_bivia_DNF00320.RAST.CDS.100 and Prevotella_bivia_DNF00320.RAST.CDS.568 and Prevotella_bivia_DNF00320.RAST.CDS.586 and Prevotella_bivia_DNF00320.RAST.CDS.577 and Prevotella_bivia_DNF00320.RAST.CDS.677 and Prevotella_bivia_DNF00320.RAST.CDS.573 and Prevotella_bivia_DNF00320.RAST.CDS.754 and Prevotella_bivia_DNF00320.RAST.CDS.333 and Prevotella_bivia_DNF00320.RAST.CDS.300 and Prevotella_bivia_DNF00320.RAST.CDS.563

232. dTDP-6-deoxy-L-mannose:NADP+ 4-oxidoreductase, EC 1.1.1.133
   NADP + GDP-L-rhamnose <=> NADPH + H+ + GDP-4-oxo-L-rhamnose  (cytosol_0)
   Genes: Prevotella_bivia_DNF00320.RAST.CDS.683

233. fatty-acid--CoA ligase (hexadecenoate), peroxisomal
   ATP + CoA + hexadecenoate => PPi + AMP + Hexadecenoyl-CoA  (cytosol_0)
   Genes: Prevotella_bivia_DNF00320.RAST.CDS.1001 or Prevotella_bivia_DNF00320.RAST.CDS.1594 or Prevotella_bivia_DNF00320.RAST.CDS.1552

234. 1-octadec-7-enoyl-sn-glycerol 3-phosphate O-acyltransferase (n-C18:1), EC 2.3.1.51
   H+ + Octadecenoyl-ACP + 1-octadec-11-enoyl-sn-glycerol 3-phosphate => ACP + 1,2-dioctadec-11-enoyl-sn-glycerol 3-phosphate  (cytosol_0)
   Genes: Prevotella_bivia_DNF00320.RAST.CDS.624

235. CDP-diacylglycerol synthetase (n-C18:1), EC 2.7.7.41
   CTP + 1,2-dioctadec-11-enoyl-sn-glycerol 3-phosphate => PPi + H+ + CDP-1,2-dioctadec-11-enoylglycerol  (cytosol_0)
   Genes: Prevotella_bivia_DNF00320.RAST.CDS.653

236. 3-hydroxyacyl-[acyl-carrier-protein] dehydratase (n-C18:0), EC 4.2.1.61
   R-3-Hydroxyoctadecanoyl-acyl-carrierprotein- <=> H2O + trans-octadec-2-enoyl-[acyl-carrier protein]  (cytosol_0)
   Genes: Prevotella_bivia_DNF00320.RAST.CDS.346

237. 3-Oxooctodecanoyl-ACP:malonyl-[acyl-carrier-protein] C-acyltransferase (decarboxylating), EC 2.3.1.0
   hexadecanoyl-acp + Malonyl-acyl-carrierprotein- => CO2 + ACP + 3-Oxooctodecanoyl-ACP  (cytosol_0)
   Genes: Prevotella_bivia_DNF00320.RAST.CDS.93 and Prevotella_bivia_DNF00320.RAST.CDS.1167

238. 3-Hydroxyoctodecanoyl-ACP:NADP+ oxidoreductase, EC 1.1.1.0
   NADPH + H+ + 3-Oxooctodecanoyl-ACP <=> NADP + 3-Hydroxyoctodecanoyl-ACP  (cytosol_0)
   Genes: Prevotella_bivia_DNF00320.RAST.CDS.1932

239. rxn04132
   H2O + 5-Hydroxyisourate => CO2 + H+ + (R)-Allantoin  (cytosol_0)
   Genes: unknown gene

240. FACOAL140(ISO), EC 6.2.1.3
   ATP + CoA + fa1 => PPi + AMP + fa1coa  (cytosol_0)
   Genes: Prevotella_bivia_DNF00320.RAST.CDS.1552 or Prevotella_bivia_DNF00320.RAST.CDS.1594 or Prevotella_bivia_DNF00320.RAST.CDS.1001

241. 4-methyl-trans-pent-2-enoyl-ACP:NAD+ oxidoreductase (A-specific), EC 1.3.1.0
   NADH + H+ + 4-methyl-trans-pent-2-enoyl-ACP => NAD + 4-methyl-pentanoyl-ACP  (cytosol_0)
   Genes: Prevotella_bivia_DNF00320.RAST.CDS.1003

242. 4-methyl-pentanoyl-ACP:malonyl-[acyl-carrier-protein] C-acyltransferase (decarboxylating), EC 2.3.1.0
   Malonyl-acyl-carrierprotein- + 4-methyl-pentanoyl-ACP => CO2 + ACP + 6-methyl-3-oxo-heptanoyl-ACP  (cytosol_0)
   Genes: Prevotella_bivia_DNF00320.RAST.CDS.93 and Prevotella_bivia_DNF00320.RAST.CDS.1167

243. 6-methyl-3-oxo-heptanoyl-ACP:NADP+ oxidoreductase, EC 1.1.1.0
   NADPH + H+ + 6-methyl-3-oxo-heptanoyl-ACP <=> NADP + 6-methyl-3-hydroxy-heptanoyl-ACP  (cytosol_0)
   Genes: Prevotella_bivia_DNF00320.RAST.CDS.1932

244. 12-methyl-trans-tridec-2-enoyl-ACP:NAD+ oxidoreductase (A-specific), EC 1.3.1.0
   NADH + H+ + 12-methyl-trans-tridec-2-enoyl-ACP => NAD + 12-methyl-tridecanoyl-ACP  (cytosol_0)
   Genes: Prevotella_bivia_DNF00320.RAST.CDS.1003

245. 12-methyl-tridecanoyl-ACP:malonyl-[acyl-carrier-protein] C-acyltransferase (decarboxylating), EC 2.3.1.0
   Malonyl-acyl-carrierprotein- + 12-methyl-tridecanoyl-ACP => CO2 + ACP + 14-methyl-3-oxo-pentadecanoyl-ACP  (cytosol_0)
   Genes: Prevotella_bivia_DNF00320.RAST.CDS.93 and Prevotella_bivia_DNF00320.RAST.CDS.1167

246. 14-methyl-3-oxo-pentadecanoyl-ACP:NADP+ oxidoreductase, EC 1.1.1.0
   NADPH + H+ + 14-methyl-3-oxo-pentadecanoyl-ACP <=> NADP + 14-methyl-3-hydroxy-pentadecanoyl-ACP  (cytosol_0)
   Genes: Prevotella_bivia_DNF00320.RAST.CDS.1932

247. FACOAL170(ISO), EC 6.2.1.3
   ATP + CoA + fa11 => PPi + AMP + fa11coa  (cytosol_0)
   Genes: Prevotella_bivia_DNF00320.RAST.CDS.1594 or Prevotella_bivia_DNF00320.RAST.CDS.1552 or Prevotella_bivia_DNF00320.RAST.CDS.1001

248. FACOAL150(ISO), EC 6.2.1.3
   ATP + CoA + fa3 => PPi + AMP + fa3coa  (cytosol_0)
   Genes: Prevotella_bivia_DNF00320.RAST.CDS.1001 or Prevotella_bivia_DNF00320.RAST.CDS.1552 or Prevotella_bivia_DNF00320.RAST.CDS.1594

249. murein D,D-endopeptidase (murein4px4px4p) (periplasm)
   H2O + three disacharide linked murein units (tetrapeptide crosslinked tetrapeptide (A2pm->D-ala) & tetrapeptide corsslinked tetrapeptide (A2pm->D-ala)) (middle of chain) <=> three disacharide linked murein units (tetrapeptide crosslinked tetrapeptide (A2pm->D-ala), one uncrosslinked tetrapaptide) (middle of chain)  (cytosol_0)
   Genes: Prevotella_bivia_DNF00320.RAST.CDS.1745 or Prevotella_bivia_DNF00320.RAST.CDS.1988

250. 8-methyl-trans-non-2-enoyl-ACP:NAD+ oxidoreductase (A-specific), EC 1.3.1.0
   NADH + H+ + 8-methyl-trans-non-2-enoyl-ACP => NAD + 8-methyl-nonanoyl-ACP  (cytosol_0)
   Genes: Prevotella_bivia_DNF00320.RAST.CDS.1003

251. 8-methyl-nonanoyl-ACP:malonyl-[acyl-carrier-protein] C-acyltransferase (decarboxylating), EC 2.3.1.0
   Malonyl-acyl-carrierprotein- + 8-methyl-nonanoyl-ACP => CO2 + ACP + 10-methyl-3-oxo-undecanoyl-ACP  (cytosol_0)
   Genes: Prevotella_bivia_DNF00320.RAST.CDS.93 and Prevotella_bivia_DNF00320.RAST.CDS.1167

252. 10-methyl-3-oxo-undecanoyl-ACP:NADP+ oxidoreductase, EC 1.1.1.0
   NADPH + H+ + 10-methyl-3-oxo-undecanoyl-ACP <=> NADP + 10-methyl-3-hydroxy-undecanoyl-ACP  (cytosol_0)
   Genes: Prevotella_bivia_DNF00320.RAST.CDS.1932

253. Undecaprenyl-diphospho-N-acetylmuramoyl-(N-acetylglucosamine)-, EC 6.3.1.2
   ATP + NH3 + Undecaprenyl-diphospho-N-acetylmuramoyl--N-acetylglucosamine-L-ala-D-glu-meso-2-6-diaminopimeloyl-D-ala-D-ala => ADP + Phosphate + H+ + Undecaprenyl-diphospho-N-acetylmuramoyl-(N-acetylglucosamine)-L-alanyl-D-glutaminyl-meso-2,6-diaminopimeloyl-D-alanyl-D-alanine  (cytosol_0)
   Genes: Prevotella_bivia_DNF00320.RAST.CDS.732

254. 1 4 alpha glucan branching enzyme
   Phosphate + Glycogen <=> Glucose-1-phosphate + glycogen(n-1)  (cytosol_0)
   Genes: Prevotella_bivia_DNF00320.RAST.CDS.1651

255. adenylate kinase (Inorganic triphosphate)
   AMP + Triphosphate <=> ADP + PPi  (cytosol_0)
   Genes: Prevotella_bivia_DNF00320.RAST.CDS.602

256. rxn04133
   H2O + 5-Hydroxyisourate => CO2 + H+ + Allantoin  (cytosol_0)
   Genes: unknown gene

257. 3-hydroxyacyl-[acyl-carrier-protein] dehydratase (n-C14:1), EC 4.2.1.61
   (R)-3-hydroxy-cis-myristol-7-eoyl-[acyl-carrier protein] <=> H2O + trans-3-cis-7-myristoleoyl-[acyl-carrier protein]  (cytosol_0)
   Genes: Prevotella_bivia_DNF00320.RAST.CDS.346

258. Cystathionine L-homocysteine-lyase (deaminating), EC 4.4.1.8
   H2O + Cystathionine => NH3 + Pyruvate + Homocysteine  (cytosol_0)
   Genes: Prevotella_bivia_DNF00320.RAST.CDS.282

259. pyruvate ferredoxin oxidoreductase, EC 1.2.7.1
   CoA + Pyruvate + Oxidizedferredoxin => CO2 + Acetyl-CoA + H+ + Reducedferredoxin  (cytosol_0)
   Genes: Prevotella_bivia_DNF00320.RAST.CDS.1377

260. Spermidine acetyltransferase (N8), EC 2.3.1.57
   Acetyl-CoA + Spermidine => CoA + H+ + N8-Acetylspermidine  (cytosol_0)
   Genes: Prevotella_bivia_DNF00320.RAST.CDS.373

261. 2-oxoglutarate synthase (rev), EC 1.2.7.3
   CO2 + H+ + Succinyl-CoA + Reducedferredoxin <=> CoA + 2-Oxoglutarate + Oxidizedferredoxin  (cytosol_0)
   Genes: (Prevotella_bivia_DNF00320.RAST.CDS.514 or Prevotella_bivia_DNF00320.RAST.CDS.161) or Prevotella_bivia_DNF00320.RAST.CDS.516 or (Prevotella_bivia_DNF00320.RAST.CDS.515 or Prevotella_bivia_DNF00320.RAST.CDS.160) or Prevotella_bivia_DNF00320.RAST.CDS.513

262. trans-Octodec-2-enoyl-ACP:NAD+ oxidoreductase (A-specific), EC 1.3.1.0
   NADH + H+ + trans-Octodec-2-enoyl-ACP => NAD + Octodecanoyl-ACP  (cytosol_0)
   Genes: Prevotella_bivia_DNF00320.RAST.CDS.1003

263. 2-Methylpropanoyl-CoA:oxygen 2,3-oxidoreductase, EC 1.3.99.2
   O2 + 2 Isobutyryl-CoA => 2 H2O + 2 Methacrylyl-CoA  (cytosol_0)
   Genes: Prevotella_bivia_DNF00320.RAST.CDS.1551

264. fatty-acid--CoA ligase (octadecenoate)
   ATP + CoA + octadecenoate => PPi + AMP + Octadecenoyl-CoA  (cytosol_0)
   Genes: Prevotella_bivia_DNF00320.RAST.CDS.1552 or Prevotella_bivia_DNF00320.RAST.CDS.1594 or Prevotella_bivia_DNF00320.RAST.CDS.1001

265. diaminopimelate dehydrogenase
   tetrahydrodipicolinate + NH3 + NADPH + 2 H+ => NADP + meso-2,6-Diaminopimelate  (cytosol_0)
   Genes: unknown gene

266. glycogen synthase (UDPGlc)
   Glycogen + UDP => UDP-glucose + glycogen(n-1)  (cytosol_0)
   Genes: unknown gene

267. TECA4S
   30 UDP-glucose + H2O + 30 UDP-N-acetyl-D-galactosamine => 30 H+ + tcam + 30 UMP + 30 UDP  (cytosol_0)
   Genes: unknown gene

268. UDP-N-acetyl-D-glucosamine pyrophosphohydrolase (periplasm), EC 3.6.1.45
   N-Acetyl-D-glucosamine1-phosphate + UMP + 2 H+ => H2O + UDP-N-acetylglucosamine  (cytosol_0)
   Genes: unknown gene

269. Poly(glycerol-phosphate) alpha-glucosyltransferase, EC 2.4.1.52
   Prenol-45n teichoic acid + 45 UDP-glucose => Prenol-45n teichoic acid-glucose substituted + 45 UDP  (cytosol_0)
   Genes: unknown gene

270. 2-octaprenylphenol hydroxylase
   O2 + 2 2-Octaprenylphenol => 2 2-Octaprenyl-6-hydroxyphenol  (cytosol_0)
   Genes: unknown gene

271. CDP-glycerol:poly(glycerophosphate) glycerophosphotransferase, EC 2.7.8.12
   45 CDPglycerol + N-Acetyl-beta-D-mannosaminyl-1,4-N-acetyl-D- glucosaminyldiphosphoundecaprenol => 45 H+ + 45 CMP + Prenol-45n teichoic acid  (cytosol_0)
   Genes: unknown gene

272. Hypothetical enzyme
   2 CoA + 2 CO2 + Pimeloyl-CoA + 2 O2 => 2 H+ + 3 Malonyl-CoA + 2 H2O  (cytosol_0)
   Genes: unknown gene

273. 2-octaprenyl-6-methoxyphenol hydroxylase
   2-Octaprenyl-6-methoxyphenol + O2 => 2-Octaprenyl-6-methoxy-1,4-benzoquinone + H2O  (cytosol_0)
   Genes: unknown gene

274. trans-hexaprenyltranstransferase, EC 2.5.1.-, 2.5.1.30
   Isopentenyldiphosphate + all-trans-Hexaprenyl diphosphate => H+ + all-trans-Heptaprenyl diphosphate + PPi  (cytosol_0)
   Genes: unknown gene

275. rxn12008, EC 2.5.1.-
   Isopentenyldiphosphate + all-trans-Heptaprenyl diphosphate => Farnesylfarnesylgeraniol + PPi + H+  (cytosol_0)
   Genes: unknown gene

276. O3 acetyl L serine thiosulfate 2 amino 2 carboxyethyltransferase reducing L cysteine forming, EC 2.5.1.47, 2.5.1.49
   H2S2O3 + O-Acetyl-L-serine + trdrd => Acetate + H+ + Sulfite + L-Cysteine + trdox  (cytosol_0)
   Genes: Prevotella_bivia_DNF00320.RAST.CDS.1742

277. peptide-methionine:thioredoxin-disulfide S-oxidoreductase, EC 1.8.4.12
   H2O + trdox + Peptide-L-methionine <=> trdrd + Peptide-L-methionine (R)-S-oxide  (cytosol_0)
   Genes: Prevotella_bivia_DNF00320.RAST.CDS.2316

278. hydrogen peroxide reductase (thioredoxin), EC 1.11.1.-
   H2O2 + trdrd => 2 H2O + trdox  (cytosol_0)
   Genes: Prevotella_bivia_DNF00320.RAST.CDS.1977 or Prevotella_bivia_DNF00320.RAST.CDS.1873